iCTH665 (maranasgroup/iCTH669): Histidine metabolism
Organism: an organism or community that the file does not name
14 reactions and 15 genes.
The model file names no subsystems; reactions are grouped by the subsystem or pathway that their identifiers have in BiGG, VMH, KEGG or MetaCyc, so a group may be only a fragment of its pathway.

1. Phosphoribosylpyrophosphate synthetase, EC 2.7.6.1
   ATP_c + ribose 5 phosphate c -> AMP_c + 5-Phospho-alpha-D-ribose 1-diphosphate  (cytosol)
   Genes: GenBank_ribose__phosphate_pyrophosphokinase_Clo1313_0218

2. ATP phosphoribosyltransferase, EC 2.4.2.17
   ATP_c + 5-Phospho-alpha-D-ribose 1-diphosphate -> PPi_c + Phosphoribosyl ATP c  (cytosol)
   Genes: GenBank_histidyl__tRNA_synthetase_2_Clo1313_0421 or GenBank_ATP_phosphoribosyltransferase_Clo1313_0422

3. Phosphoribosyl-ATP pyrophosphatase, EC 3.6.1.31
   H2O_c + Phosphoribosyl ATP c -> 2 H plus c + PPi_c + Phosphoribosyl AMP c  (cytosol)
   Genes: GenBank_phosphoribosyl__ATP_diphosphatase_Clo1313_0430

4. Histidine decarboxylase, EC 4.1.1.22, 4.1.1.28
   H plus c + L Histidine c -> CO2_c + Histamine_c  (cytosol)
   Genes: GenBank_Pyridoxal__dependent_decarboxylase_Clo1313_0579

5. Phosphoribosyl-AMP cyclohydrolase, EC 3.5.4.19
   H2O_c + Phosphoribosyl AMP c -> phosphoribosylformiminoaicar phosphate c  (cytosol)
   Genes: GenBank_phosphoribosyl__ATP_diphosphatase_Clo1313_0430

6. 1-(5-phosphoribosyl)-5-[(5-phosphoribosylamino)methylideneamino)imidazole-4-carboxamide isomerase, EC 5.3.1.16
   phosphoribosylformiminoaicar phosphate c -> phosphoribulosylformimino AICAR phosphate c  (cytosol)
   Genes: GenBank_phosphoribosylformimino__5__aminoimidazole_carboxamide_ribotide_isomerase_Clo1313_0428

7. Imidazole-glycerol-3-phosphate synthase, EC 2.4.2.-, 4.1.3.-
   L Glutamine c + phosphoribulosylformimino AICAR phosphate c -> AICAR_c + D erythro imidazol glycerol phosphate c + L Glutamate c + H plus c  (cytosol)
   Genes: GenBank_imidazole_glycerol_phosphate_synthase,_glutamine_amidotransferase_subunit_Clo1313_0427 or GenBank_imidazoleglycerol_phosphate_synthase,_cyclase_subunit_Clo1313_0429

8. Imidazoleglycerol-phosphate dehydratase, EC 4.2.1.19
   D erythro imidazol glycerol phosphate c -> H2O_c + imidazole acetol phosphate c  (cytosol)
   Genes: GenBank_Imidazoleglycerol__phosphate_dehydratase_Clo1313_0425

9. L-histidinal:NAD+ oxidoreductase, EC 1.1.1.23
   L-Histidinal + H2O_c + NAD_c -> 2 H plus c + L Histidine c + NADH_c  (cytosol)
   Genes: GenBank_histidinol_dehydrogenase_Clo1313_0423

10. Nalpha-(beta-alanyl)-L-histidine hydrolase, EC 3.4.13.3, 3.4.13.20
   L Carnosine c + H2O_c <-> beta Alanine c + L Histidine c  (cytosol)
   Genes: GenBank_aminoacyl__histidine_dipeptidase_Clo1313_0700

11. Histidinol-phosphatase, EC 3.1.3.15
   H2O_c + L histidinol phosphate c -> L Histidinol c + Phosphate_c  (cytosol)
   Genes: GenBank_histidinol_phosphate_phosphatase_HisJ_family_Clo1313_1499

12. L-Histidinol:NAD+ oxidoreductase, EC 1.1.1.23
   L Histidinol c + NAD_c -> L-Histidinal + H plus c + NADH_c  (cytosol)
   Genes: GenBank_histidinol_dehydrogenase_Clo1313_0423

13. Imidazole acetaldeyde dehydrogenase, EC 1.2.1.3
   H2O_c + Imidazole acetaldehyde c + NAD_c -> 2 H plus c + 4 Imidazoleacetate c + NADH_c  (cytosol)
   Genes: GenBank_Aldehyde_Dehydrogenase_Clo1313_2911

14. Histidinol-phosphate transaminase, EC 2.6.1.9
   L Glutamate c + imidazole acetol phosphate c -> 2 Oxoglutarate c + L histidinol phosphate c  (cytosol)
   Genes: GenBank_histidinol__phosphate_aminotransferase_Clo1313_0424 or GenBank_histidinol__phosphate_aminotransferase_Clo1313_1619